One subsystem of AGORA2 Escherichia coli DEC2B, a genome-scale metabolic model of Escherichia coli DEC2B, version 2.01: 3 reactions and 3 genes.

1. 2-Isopentenyl-diphosphate:ATP delta2-isopentenyltransferase
   ATP + Dimethylallyl diphosphate + H+ <=> Isopentenyladenosine-5-triphosphate + Diphosphate  (cytosol)
   Genes: WP_000764731.1 or BC68_RS06460

2. O-Acetyl-L-serine acetate-lyase (adding N6-substituted adenine)
   O-Acetyl-L-serine + trans-Zeatin <=> Acetate + H+ + Lupinate  (cytosol)
   Genes: WP_001082205.1

3. 2-Isopentenyl-diphosphate:ADP delta2-isopentenyltransferase
   ADP + Dimethylallyl diphosphate + H+ <=> Isopnetenyladenosine-5-diphosphate + Diphosphate  (cytosol)
   Genes: BC68_RS06460 or WP_000764731.1

Subsystem: Zeatin biosynthesis